Biosynthesis of secondary metabolites - Flavobacterium oryzicola
KEGG pathway foy01110
Organism: Flavobacterium oryzicola (Prokaryotes > Bacteria > Bacteroidota > Flavobacterium)
Projected from a reference pathway through KEGG orthologs, so not all of it need apply to this organism.
Only part of this genome's gene assignments is listed here.
Class: Pathway map

Heme biosynthesis, plants and bacteria, glutamate => heme (module M00121, partly present):
Step 1: L-Glutamate <=> L-Glutamyl-tRNA(Glu). tRNA(Glu) + L-Glutamate + ATP <=> L-Glutamyl-tRNA(Glu) + Diphosphate + AMP (R05578, EC 6.1.1.17). Catalysed by glutamyl-tRNA synthetase: gltX (PQ463_17910).
Step 2: L-Glutamyl-tRNA(Glu) <=> (S)-4-Amino-5-oxopentanoate. L-Glutamyl-tRNA(Glu) + NADPH + H+ <=> (S)-4-Amino-5-oxopentanoate + tRNA(Glu) + NADP+ (R04109, EC 1.2.1.70). Catalysed by glutamyl-tRNA reductase: hemA (PQ463_17630).
Step 3: (S)-4-Amino-5-oxopentanoate <=> 5-Aminolevulinate. Reaction R02272.
Step 4: 5-Aminolevulinate <=> Porphobilinogen. 2 5-Aminolevulinate <=> Porphobilinogen + 2 H2O (R00036, EC 4.2.1.24). Catalysed by porphobilinogen synthase: hemB (PQ463_17690).
Step 5: Porphobilinogen <=> Hydroxymethylbilane. Reaction R00084.
Step 6: Hydroxymethylbilane <=> Uroporphyrinogen III. Reaction R03165.
Step 7: Uroporphyrinogen III <=> Coproporphyrinogen III. Uroporphyrinogen III <=> Coproporphyrinogen III + 4 CO2 (R03197, EC 4.1.1.37). Catalysed by uroporphyrinogen decarboxylase: hemE (PQ463_17650).
Step 8: Coproporphyrinogen III <=> Protoporphyrinogen IX. Coproporphyrinogen III + Oxygen <=> Protoporphyrinogen IX + 2 CO2 + 2 H2O (R03220, EC 1.3.3.3). Catalysed by coproporphyrinogen III oxidase: hemF (PQ463_17665).
Step 9: Protoporphyrinogen IX => Protoporphyrin. Reaction R03222 or R09489 or R12605.
Step 10: Protoporphyrin <=> Heme. Reaction R00310.

Further reactions:
D-erythro-1-(Imidazol-4-yl)glycerol 3-phosphate <=> 3-(Imidazol-4-yl)-2-oxopropyl phosphate. D-erythro-1-(Imidazol-4-yl)glycerol 3-phosphate <=> 3-(Imidazol-4-yl)-2-oxopropyl phosphate + H2O (R03457, EC 4.2.1.19). Catalysed by imidazoleglycerol-phosphate dehydratase / histidinol-phosphatase: hisB (PQ463_05560).
3-(Imidazol-4-yl)-2-oxopropyl phosphate <=> L-Histidinol phosphate. L-Histidinol phosphate + 2-Oxoglutarate <=> 3-(Imidazol-4-yl)-2-oxopropyl phosphate + L-Glutamate (R03243, EC 2.6.1.9). Catalysed by histidinol-phosphate aminotransferase: hisC (PQ463_05555).
L-Histidinol phosphate <=> L-Histidinol. L-Histidinol phosphate + H2O <=> L-Histidinol + Orthophosphate (R03013, EC 3.1.3.15). Catalysed by imidazoleglycerol-phosphate dehydratase / histidinol-phosphatase: hisB.
L-Histidinol <=> L-Histidinal. L-Histidinol + NAD+ <=> L-Histidinal + NADH + H+ (R03012, EC 1.1.1.23). Catalysed by histidinol dehydrogenase: hisD (PQ463_05550).
L-Histidinal <=> L-Histidine. L-Histidinal + H2O + NAD+ <=> L-Histidine + NADH + H+ (R01163, EC 1.1.1.23). Catalysed by histidinol dehydrogenase: hisD.
Glycine <=> Ammonia. Glycine + Tetrahydrofolate + NAD+ <=> 5,10-Methylenetetrahydrofolate + Ammonia + CO2 + NADH + H+ (R01221, EC 1.4.1.27). Catalysed by dihydrolipoyl dehydrogenase: lpdA (PQ463_00210), lpdA (PQ463_11105); glycine cleavage system T protein (aminomethyltransferase): gcvT (PQ463_02535).
GTP <=> 2,5-Diamino-6-(5-phospho-D-ribosylamino)pyrimidin-4(3H)-one. GTP + 4 H2O <=> Formate + 2,5-Diamino-6-(5-phospho-D-ribosylamino)pyrimidin-4(3H)-one + 2 Orthophosphate (R00425, EC 3.5.4.25). Catalysed by 3,4-dihydroxy 2-butanone 4-phosphate synthase / GTP cyclohydrolase II: ribB (PQ463_00080).
D-Ribulose 5-phosphate <=> L-3,4-Dihydroxybutan-2-one 4-phosphate. D-Ribulose 5-phosphate <=> L-3,4-Dihydroxybutan-2-one 4-phosphate + Formate (R07281, EC 4.1.99.12). Catalysed by 3,4-dihydroxy 2-butanone 4-phosphate synthase / GTP cyclohydrolase II: ribB.
3,4-Dihydroxy-L-phenylalanine <=> 4,5-seco-Dopa. 3,4-Dihydroxy-L-phenylalanine + Oxygen <=> 4,5-seco-Dopa (R08836, EC 1.13.11.-). Catalysed by 4,5-DOPA dioxygenase extradiol: ygiD (PQ463_10285).
L-Methionine <=> S-Adenosyl-L-methionine. Orthophosphate + Diphosphate + S-Adenosyl-L-methionine <=> ATP + L-Methionine + H2O (R00177, EC 2.5.1.6). Catalysed by S-adenosylmethionine synthetase: metK (PQ463_20355).
L-Aspartate <=> 4-Phospho-L-aspartate. ATP + L-Aspartate <=> ADP + 4-Phospho-L-aspartate (R00480, EC 2.7.2.4). Catalysed by bifunctional aspartokinase / homoserine dehydrogenase 1: thrA (PQ463_02615), thrA (PQ463_20390).
2-Dehydro-3-deoxy-D-arabino-heptonate 7-phosphate <=> 3-Dehydroquinate. 2-Dehydro-3-deoxy-D-arabino-heptonate 7-phosphate <=> 3-Dehydroquinate + Orthophosphate (R03083, EC 4.2.3.4). Catalysed by 3-dehydroquinate synthase: aroB (PQ463_05970).
L-Glutamine <=> Carbamoyl phosphate. 2 ATP + L-Glutamine + HCO3- + H2O <=> 2 ADP + Orthophosphate + L-Glutamate + Carbamoyl phosphate (R00575, EC 6.3.5.5). Catalysed by carbamoyl-phosphate synthase large subunit: carB (PQ463_13705); carbamoyl-phosphate synthase small subunit: carA (PQ463_14985).
L-Aspartate 4-semialdehyde <=> L-Homoserine. L-Homoserine + NAD+ <=> L-Aspartate 4-semialdehyde + NADH + H+ (R01773, EC 1.1.1.3). Catalysed by bifunctional aspartokinase / homoserine dehydrogenase 1: thrA.
L-Aspartate 4-semialdehyde <=> L-Homoserine. L-Homoserine + NADP+ <=> L-Aspartate 4-semialdehyde + NADPH + H+ (R01775, EC 1.1.1.3). Catalysed by bifunctional aspartokinase / homoserine dehydrogenase 1: thrA.
Phenylpyruvate <=> L-Phenylalanine. L-Phenylalanine + 2-Oxoglutarate <=> Phenylpyruvate + L-Glutamate (R00694, EC 2.6.1.9). Catalysed by histidinol-phosphate aminotransferase: hisC.
(2R,3S)-3-Isopropylmalate <=> (2S)-2-Isopropyl-3-oxosuccinate. (2R,3S)-3-Isopropylmalate + NAD+ <=> (2S)-2-Isopropyl-3-oxosuccinate + NADH + H+ (R04426, EC 1.1.1.85). Catalysed by 3-isopropylmalate dehydrogenase: leuB (PQ463_19390).
Acetyl-CoA <=> Malonyl-CoA. ATP + Acetyl-CoA + HCO3- <=> ADP + Orthophosphate + Malonyl-CoA (R00742, EC 6.4.1.2). Catalysed by acetyl-CoA carboxylase, biotin carboxylase subunit: accC (PQ463_16255); acetyl-CoA carboxylase carboxyl transferase subunit beta: accD (PQ463_20225).
Acetate <=> Acetyl-CoA. ATP + Acetate + CoA <=> AMP + Diphosphate + Acetyl-CoA (R00235, EC 6.2.1.1). Catalysed by acetyl-CoA synthetase: acs (PQ463_05635).
Pyruvate <=> Phosphoenolpyruvate. ATP + Pyruvate <=> ADP + Phosphoenolpyruvate (R00200, EC 2.7.1.40). Catalysed by pyruvate kinase: pyk (PQ463_18595).
Pyruvate <=> Acetyl-CoA. Pyruvate + CoA + NAD+ <=> Acetyl-CoA + CO2 + NADH + H+ (R00209, EC 1.2.1.104). Catalysed by dihydrolipoyl dehydrogenase: lpdA.
Sinapyl alcohol <=> Syringyl lignin (R03919, EC 1.11.1.21). Catalysed by catalase-peroxidase: katG (PQ463_04590).
L-Tyrosine <=> 3-(4-Hydroxyphenyl)pyruvate. L-Tyrosine + 2-Oxoglutarate <=> 3-(4-Hydroxyphenyl)pyruvate + L-Glutamate (R00734, EC 2.6.1.9). Catalysed by histidinol-phosphate aminotransferase: hisC.
Coniferyl alcohol <=> Guaiacyl lignin (R02596, EC 1.11.1.21). Catalysed by catalase-peroxidase: katG.
4-Coumaryl alcohol <=> p-Hydroxyphenyl lignin (R04007, EC 1.11.1.21). Catalysed by catalase-peroxidase: katG.
2-Oxoglutarate <=> Succinyl-CoA. 2-Oxoglutarate + CoA + NAD+ <=> Succinyl-CoA + CO2 + NADH + H+ (R08549, EC 1.2.1.105). Catalysed by dihydrolipoyl dehydrogenase: lpdA; 2-oxoglutarate dehydrogenase E2 component (dihydrolipoamide succinyltransferase): odhB (PQ463_19095).
Uroporphyrinogen I <=> Coproporphyrinogen I. Uroporphyrinogen I <=> Coproporphyrinogen I + 4 CO2 (R04972, EC 4.1.1.37). Catalysed by uroporphyrinogen decarboxylase: hemE.
L-Serine <=> Pyruvate. L-Serine <=> Pyruvate + Ammonia (R00220, EC 4.3.1.19). Catalysed by threonine dehydratase: ilvA (PQ463_22600).
O-Phospho-L-serine <=> 3-Phosphonooxypyruvate. O-Phospho-L-serine + 2-Oxoglutarate <=> 3-Phosphonooxypyruvate + L-Glutamate (R04173, EC 2.6.1.52). Catalysed by phosphoserine aminotransferase: serC (PQ463_01900).
Ammonia <=> L-Glutamine. L-Glutamine + H2O <=> L-Glutamate + Ammonia (R00256, EC 6.3.5.5). Catalysed by carbamoyl-phosphate synthase large subunit: carB; carbamoyl-phosphate synthase small subunit: carA.
D-Fructose 6-phosphate <=> D-Fructose 1,6-bisphosphate. ATP + D-Fructose 6-phosphate <=> ADP + D-Fructose 1,6-bisphosphate (R00756, EC 2.7.1.11). Catalysed by 6-phosphofructokinase 1: pfkA (PQ463_10635).
D-Glyceraldehyde 3-phosphate <=> Glycerone phosphate (R01015, EC 5.3.1.1). Catalysed by triosephosphate isomerase (TIM): tpiA (PQ463_03070).
2-Oxoadipate <=> Glutaryl-CoA. 2-Oxoadipate + CoA + NAD+ <=> Glutaryl-CoA + CO2 + NADH + H+ (R01933, EC 1.2.1.-). Catalysed by dihydrolipoyl dehydrogenase: lpdA; 2-oxoglutarate dehydrogenase E2 component (dihydrolipoamide succinyltransferase): odhB.
(S)-Malate <=> Fumarate. (S)-Malate <=> Fumarate + H2O (R01082, EC 4.2.1.2). Catalysed by fumarate hydratase, class II: fumC (PQ463_11645).
Succinate <=> Succinyl-CoA. ATP + Succinate + CoA <=> ADP + Orthophosphate + Succinyl-CoA (R00405, EC 6.2.1.5). Catalysed by succinyl-CoA synthetase alpha subunit: sucD (PQ463_05455); succinyl-CoA synthetase beta subunit: sucC (PQ463_00385).
L-Threonine <=> 2-Oxobutanoate. L-Threonine <=> 2-Oxobutanoate + Ammonia (R00996, EC 4.3.1.19). Catalysed by threonine dehydratase: ilvA.
Xanthosine 5'-phosphate <=> Xanthine. Xanthosine 5'-phosphate + Diphosphate <=> Xanthine + 5-Phospho-alpha-D-ribose 1-diphosphate (R02142, EC 2.4.2.8). Catalysed by hypoxanthine phosphoribosyltransferase: hpt (PQ463_15255).
L-Asparagine <=> L-Aspartate. ATP + L-Aspartate + L-Glutamine + H2O <=> AMP + Diphosphate + L-Asparagine + L-Glutamate (R00578, EC 6.3.5.4). Catalysed by asparagine synthase (glutamine-hydrolysing): asnB (PQ463_00855).
5'-Phosphoribosyl-N-formylglycinamide <=> 2-(Formamido)-N1-(5'-phosphoribosyl)acetamidine. ATP + 5'-Phosphoribosyl-N-formylglycinamide + L-Glutamine + H2O <=> ADP + Orthophosphate + 2-(Formamido)-N1-(5'-phosphoribosyl)acetamidine + L-Glutamate (R04463, EC 6.3.5.3). Catalysed by phosphoribosylformylglycinamidine synthase: purL (PQ463_11325).
1-(5'-Phosphoribosyl)-5-amino-4-(N-succinocarboxamide)-imidazole <=> 1-(5'-Phosphoribosyl)-5-amino-4-imidazolecarboxamide. 1-(5'-Phosphoribosyl)-5-amino-4-(N-succinocarboxamide)-imidazole <=> Fumarate + 1-(5'-Phosphoribosyl)-5-amino-4-imidazolecarboxamide (R04559, EC 4.3.2.2). Catalysed by adenylosuccinate lyase: purB (PQ463_12925).
Enzyme N6-(dihydrolipoyl)lysine + NAD+ <=> Enzyme N6-(lipoyl)lysine + NADH + H+ (R07618, EC 1.8.1.4). Catalysed by dihydrolipoyl dehydrogenase: lpdA.
